alkane oxidation in Brevundimonas naejangsanensis
Subsystem of Brevundimonas-naejangsanensis (paromita98/RECONSTRUCTION-OF-GENOME-SCALE-METABOLIC-MODEL), a genome-scale metabolic model of Brevundimonas naejangsanensis. It holds 23 reactions and 5 genes.

reaction | equation | compartment | EC | gene rule | PMID
2,5-dioxopentanoate:NADP+ 5-oxidoreductase | H2O + NADP + 2,5-Dioxopentanoate ⇌ 2 H+ + NADPH + 2-Oxoglutarate | cytosol | 1.2.1.26 | NZ_CP032707_1_1326563_1327969 or NZ_CP032707_1_1634255_1632834 or NZ_CP032707_1_2027115_2025856 | -
Acetaldehyde:NAD+ oxidoreductase | H2O + NAD + Acetaldehyde → 2 H+ + NADH + Acetate | cytosol | 1.2.1.5 | NZ_CP032707_1_1326563_1327969 or NZ_CP032707_1_1634255_1632834 or NZ_CP032707_1_2027295_2025856 | -
3-aminopropanal:NAD+ oxidoreductase | 2 H+ + NADH + beta-Alanine ⇌ H2O + NAD + 3-Aminopropanal | cytosol | 1.2.1.5 | NZ_CP032707_1_1326563_1327969 or NZ_CP032707_1_1634255_1632834 or NZ_CP032707_1_2027295_2025856 | -
D-Glyceraldehyde:NAD+ oxidoreductase | H2O + NAD + D-Glyceraldehyde → 2 H+ + NADH + Glycerate | cytosol | 1.2.1.3, 1.1.1.70 | NZ_CP032707_1_1326563_1327969 or NZ_CP032707_1_1634255_1632834 or NZ_CP032707_1_2027295_2025856 | -
4-Aminobutyraldehyde:NAD+ oxidoreductase | H2O + NADP + 4-Aminobutanal → 2 H+ + NADPH + GABA | cytosol | 1.2.1.3, 1.1.1.70 | NZ_CP032707_1_1326563_1327969 or NZ_CP032707_1_1634255_1632834 or NZ_CP032707_1_2027295_2025856 | -
4-aminobutanal:NAD+ 1-oxidoreductase | H2O + NAD + 4-Aminobutanal → 2 H+ + NADH + GABA | cytosol | 1.2.1.3, 1.1.1.70 | NZ_CP032707_1_1326563_1327969 or NZ_CP032707_1_1634255_1632834 or NZ_CP032707_1_2027295_2025856 | -
Indole-3-acetaldehyde:NAD+ oxidoreductase | H2O + NAD + Indoleacetaldehyde ⇌ 2 H+ + NADH + Indoleacetate | cytosol | 1.2.1.3, 1.1.1.70 | NZ_CP032707_1_1326563_1327969 or NZ_CP032707_1_1634255_1632834 or NZ_CP032707_1_2027295_2025856 | -
2-Propyn-1-al:NAD+ oxidoreductase | H2O + NAD + 2-Propyn-1-al ⇌ 2 H+ + NADH + Propynoate | cytosol | 1.2.1.3, 1.1.1.70 | NZ_CP032707_1_1326563_1327969 or NZ_CP032707_1_1634255_1632834 or NZ_CP032707_1_2027295_2025856 | -
D-Glucuronolactone:NAD+ oxidoreductase | 2 H2O + NAD + Glucurone → 3 H+ + NADH + D-Glucarate | cytosol | 1.2.1.3, 1.1.1.70 | NZ_CP032707_1_1326563_1327969 or NZ_CP032707_1_1634255_1632834 or NZ_CP032707_1_2027295_2025856 | -
4-Trimethylammoniobutanal:NAD+ 1-oxidoreductase | H2O + NAD + 4-Trimethylammoniobutanal ⇌ 2 H+ + NADH + gamma-butyrobetaine | cytosol | 1.2.1.47 | NZ_CP032707_1_1326563_1327969 or NZ_CP032707_1_1634273_1632831 or NZ_CP032707_1_2027115_2025856 | -
3,4-Dihydroxyphenylacetaldehyde:NAD+ oxidoreductase | H2O + NAD + Protocatechuatealdehyde ⇌ 2 H+ + NADH + Homoprotocatechuate | cytosol | 1.2.1.29 | NZ_CP032707_1_1326563_1327969 or NZ_CP032707_1_1634255_1632834 or NZ_CP032707_1_2027295_2025856 | -
(S)-Methylmalonate semialdehyde:NAD+ oxidoreductase | H2O + NAD + 3-Oxo-2-methylpropanoate ⇌ 2 H+ + NADH + Methylmalonate | cytosol | 1.2.1.3, 1.1.1.70 | NZ_CP032707_1_1326563_1327969 or NZ_CP032707_1_1634255_1632834 or NZ_CP032707_1_2027295_2025856 | -
Imidazole acetaldehyde:NAD+ oxidoreductase | H2O + NAD + Imidazole acetaldehyde ⇌ 2 H+ + NADH + 4-Imidazoleacetate | cytosol | 1.2.1.3, 1.1.1.70 | NZ_CP032707_1_1326563_1327969 or NZ_CP032707_1_1634255_1632834 or NZ_CP032707_1_2027295_2025856 | -
3alpha,7alpha-Dihydroxy-5beta-cholestan-26-al:NAD+ oxidoreductase | H2O + NAD + 3alpha,7alpha-Dihydroxy-5beta-cholestan-26-al ⇌ 2 H+ + NADH + 3alpha,7alpha-Dihydroxy-5beta-cholestanate | cytosol | 1.2.1.3, 1.1.1.70 | NZ_CP032707_1_1326563_1327969 or NZ_CP032707_1_1634255_1632834 or NZ_CP032707_1_2027295_2025856 | -
3,4-Dihydroxymandelaldehyde:NAD+ oxidoreductase | H2O + NAD + 3,4-Dihydroxymandelaldehyde ⇌ 2 H+ + NADH + Dihydroxymandelic acid | cytosol | 1.2.1.5 | NZ_CP032707_1_1326563_1327969 or NZ_CP032707_1_1634255_1632834 or NZ_CP032707_1_2027295_2025856 | -
3-Methoxy-4-hydroxyphenylglycolaldehyde:NAD+ oxidoreductase | H2O + NAD + 3-Methoxy-4-hydroxyphenylglycolaldehyde ⇌ 2 H+ + NADH + Vanillylmandelic acid | cytosol | 1.2.1.5 | NZ_CP032707_1_1326563_1327969 or NZ_CP032707_1_1634255_1632834 or NZ_CP032707_1_2027295_2025856 | -
5-Hydroxyindoleacetaldehyde:NAD+ oxidoreductase | H2O + NAD + 5-Hydroxyindoleacetaldehyde ⇌ 2 H+ + NADH + 5-Hydroxyindoleacetate | cytosol | 1.2.1.3, 1.1.1.70 | NZ_CP032707_1_1326563_1327969 or NZ_CP032707_1_1634255_1632834 or NZ_CP032707_1_2027295_2025856 | -
N4-Acetylaminobutanal:NAD+ oxidoreductase | H2O + NAD + N4-Acetylaminobutanal ⇌ 2 H+ + NADH + 4-Acetamidobutanoate | cytosol | 1.2.1.3, 1.1.1.70 | NZ_CP032707_1_1326563_1327969 or NZ_CP032707_1_1634255_1632834 or NZ_CP032707_1_2027295_2025856 | -
Chloroacetaldehyde:NAD+ oxidoreductase | H2O + NAD + 2-Chloroethanal ⇌ 2 H+ + NADH + Chloroacetic acid | cytosol | 1.2.1.3, 1.1.1.70 | NZ_CP032707_1_1326563_1327969 or NZ_CP032707_1_1634255_1632834 or NZ_CP032707_1_2027295_2025856 | -
Aldehyde:NAD+ oxidoreductase | H2O + NAD + Perillaldehyde ⇌ 2 H+ + NADH + Perillic acid | cytosol | 1.2.1.3, 1.1.1.70 | NZ_CP032707_1_1326563_1327969 or NZ_CP032707_1_1634255_1632834 or NZ_CP032707_1_2027295_2025856 | -
1-octanal dehydrogenase (NAD+) | H2O + NAD + octanal ⇌ 2 H+ + NADH + octanoate | cytosol | 1.2.1.3, 1.1.1.70 | NZ_CP032707_1_1326563_1327969 or NZ_CP032707_1_1634255_1632834 or NZ_CP032707_1_2027295_2025856 | -
fatty aldehyde dehydrogenase | H2O + NAD + 1-Octanal ⇌ 2 H+ + NADH + octanoate | cytosol | 1.2.1.3, 1.1.1.70 | NZ_CP032707_1_1326563_1327969 or NZ_CP032707_1_1634255_1632834 or NZ_CP032707_1_2027295_2025856 | -
3-Butyn-1-al:NAD+ oxidoreductase | H2O + NAD + 3-Butyn-1-al ⇌ 2 H+ + NADH + 3-Butynoate | cytosol | 1.2.1.3, 1.1.1.70 | NZ_CP032707_1_1326563_1327969 or NZ_CP032707_1_1634255_1632834 or NZ_CP032707_1_2027295_2025856 | -